Cysteine and methionine metabolism in Streptococcus pyogenes M1 GAS
Subsystem of Path2Models BMID000000140945, a genome-scale metabolic model of Streptococcus pyogenes M1 GAS. It holds 16 reactions and 19 genes.
The model assigns no subsystems; reactions are grouped by the KEGG pathway of their KEGG reaction, so a group may be only a fragment of its pathway. Arrows are two-way because the pipeline did not curate directions.

1. Methylthioadenosine methylthioribohydrolase, EC 3.2.2.16, 3.2.2.9
   adenine + 5-S-methyl-5-thio-alpha-D-ribofuranose ⇌ 5'-S-methyl-5'-thioadenosine + H2O  (intracellular)
   Genes: SPy_0447

2. L-cystathionine L-homocysteine-lyase (deaminating; pyruvate-forming), EC 4.4.1.8
   H2O + L-cystathionine dizwitterion ⇌ homocysteine zwitterion + NH4(+) + pyruvate  (intracellular)
   Genes: SPy_0172 or MetaCyc_GJ81_173_MONOMER

3. S-(5-deoxy-D-ribos-5-yl)-L-homocysteine homocysteine-lyase [(4S)-4,5-dihydroxypentan-2,3-dione-forming], EC 4.4.1.21
   homocysteine zwitterion + (S)-4,5-dihydroxypentane-2,3-dione ⇌ S-(5-deoxy-D-ribos-5-yl)-L-homocysteine zwitterion  (intracellular)
   Genes: SPy_1642 or MetaCyc_GJ81_1361_MONOMER

4. S-Adenosyl-L-homocysteine homocysteinylribohydrolase, EC 3.2.2.9
   adenine + S-(5-deoxy-D-ribos-5-yl)-L-homocysteine zwitterion ⇌ S-adenosyl-L-homocysteine + H2O  (intracellular)
   Genes: SPy_0447 or MetaCyc_GJ81_378_MONOMER

5. S-Adenosyl-L-methionine:DNA (cytosine-5-)-methyltransferase, EC 2.1.1.37
   H(+) + a DNA 5-methylcytosine + S-adenosyl-L-homocysteine ⇌ DNA-Cytosines + S-adenosyl-L-methionine  (intracellular)
   Genes: SPy_1077

6. ATP:L-methionine S-adenosyltransferase, EC 2.5.1.6
   H2O + ATP + L-methionine zwitterion ⇌ diphosphate(3-) + S-adenosyl-L-methionine + phosphate  (intracellular)
   Genes: SPy_0538 or SPy_1359 or MetaCyc_GJ81_447_MONOMER or MetaCyc_GJ81_1121_MONOMER

7. 5-Methyltetrahydrofolate:L-homocysteine S-methyltransferase, EC 2.1.1.13, 2.1.1.14
   L-methionine zwitterion + (6S)-5,6,7,8-tetrahydrofolate ⇌ homocysteine zwitterion + 5-methyltetrahydrofolate(2-)  (intracellular)

8. 5-Methyltetrahydropteroyltri-L-glutamate:L-homocysteine S-methyltransferase, EC 2.1.1.14
   homocysteine zwitterion + 5-methyltetrahydropteroyltri-L-glutamate(4-) ⇌ tetrahydropteroyltri-L-glutamate(4-) + L-methionine zwitterion  (intracellular)

9. L-Cystine L-Cysteine-lyase (deaminating), EC 4.4.1.1, 4.4.1.8
   H2O + L-cystine zwitterion ⇌ NH4(+) + pyruvate + 3-disulfanyl-L-alanine zwitterion  (intracellular)
   Genes: SPy_0172

10. L-Cysteine hydrogen-sulfide-lyase (deaminating; pyruvate-forming), EC 4.1.99.1, 4.4.1.1, 4.4.1.8
   H2O + L-cysteine zwitterion ⇌ H(+) + NH4(+) + pyruvate + hydrogen sulfide  (intracellular)
   Genes: SPy_0172

11. O3-acetyl-L-serine:hydrogen-sulfide 2-amino-2-carboxyethyltransferase, EC 2.5.1.47, 2.5.1.49, 2.5.1.65, 4.2.99.8
   acetate + L-cysteine zwitterion ⇌ O-acetyl-L-serine zwitterion + hydrogen sulfide  (intracellular)
   Genes: SPy_1618 or MetaCyc_GJ81_1341_MONOMER

12. acetyl-CoA:L-serine O-acetyltransferase, EC 2.3.1.30
   CoA + O-acetyl-L-serine zwitterion ⇌ acetyl-CoA(4-) + L-serine  (intracellular)
   Genes: SPy_1944 or MetaCyc_GJ81_1603_MONOMER

13. L-Serine hydro-lyase, EC 4.3.1.17
   2-aminoacrylic acid + H2O ⇌ L-serine  (intracellular)
   Genes: SPy_2189 or SPy_2190

14. O3-Acetyl-L-serine acetate-lyase (adding hydrogen sulfide), EC 2.5.1.47, 2.5.1.48
   H(+) + S-sulfo-L-cysteine + acetate ⇌ trioxidosulfanidosulfate(1-) + O-acetyl-L-serine zwitterion  (intracellular)
   Genes: MetaCyc_GJ81_1341_MONOMER

15. 3-Mercaptolactate:NAD+ oxidoreductase, EC 1.1.1.27
   H(+) + NADH(2-) + 3-mercaptopyruvate ⇌ NAD(+) + 3-Mercaptolactate  (intracellular)
   Genes: SPy_1151

16. L-cysteate:2-oxoglutarate aminotransferase, EC 2.6.1.1
   2-oxoglutarate + L-cysteate(1-) ⇌ 3-sulfonatopyruvate(2-) + L-glutamate  (intracellular)
   Genes: MetaCyc_GJ81_530_MONOMER

Genes: SPy_0447, SPy_0172, MetaCyc_GJ81_173_MONOMER, SPy_0538, SPy_1359, MetaCyc_GJ81_447_MONOMER, MetaCyc_GJ81_1121_MONOMER, SPy_1077, SPy_1642, MetaCyc_GJ81_1361_MONOMER, MetaCyc_GJ81_378_MONOMER, SPy_1618, MetaCyc_GJ81_1341_MONOMER, SPy_1944, MetaCyc_GJ81_1603_MONOMER, SPy_2189, SPy_2190, SPy_1151, MetaCyc_GJ81_530_MONOMER